One subsystem of GEM-MIT1002_Prokka_SEED_model (C-CoMP-STC/GEM-mit1002), a genome-scale metabolic model of Alteromonas macleodii: 19 reactions and 16 genes.
The model file names no subsystems; reactions are grouped by the subsystem or pathway that their identifiers have in BiGG, VMH, KEGG or MetaCyc, so a group may be only a fragment of its pathway.

1. ATP:2-dehydro-3-deoxy-D-gluconate 6-phosphotransferase, EC 2.7.1.178, 2.7.1.45
   ATP + 2-keto-3-deoxygluconate => ADP + H+ + 2-Keto-3-deoxy-6-phosphogluconate  (cytosol_0)
   Genes: MIT1002_02434 or MIT1002_03302

2. 2 dehydro 3 deoxy D gluconate 6 phosphate D glyceraldehyde 3 phosphate lyase, EC 4.1.2.-, 4.1.2.14
   2-Keto-3-deoxy-6-phosphogluconate => Pyruvate + Glyceraldehyde3-phosphate  (cytosol_0)
   Genes: MIT1002_02433

3. sedoheptulose 7 phosphate D glyceraldehyde 3 phosphate glyceronetransferase, EC 2.2.1.2
   Glyceraldehyde3-phosphate + Sedoheptulose7-phosphate <=> D-fructose-6-phosphate + D-Erythrose4-phosphate  (cytosol_0)
   Genes: MIT1002_03080

4. TRANSALDOL-RXN, EC 2.2.1.2
   Glyceraldehyde3-phosphate + Sedoheptulose7-phosphate <=> D-Erythrose4-phosphate + 6-O-phosphonato-beta-D-fructofuranose  (cytosol_0)
   Genes: MIT1002_03080

5. Sedoheptulose 7 phosphate D glyceraldehyde 3 phosphate glycolaldehyde transferase, EC 2.2.1.1
   Glyceraldehyde3-phosphate + Sedoheptulose7-phosphate <=> ribose-5-phosphate + D-Xylulose5-phosphate  (cytosol_0)
   Genes: MIT1002_00861

6. D ribose 5 phosphate aldose ketose isomerase, EC 5.3.1.6
   ribose-5-phosphate <=> D-Ribulose5-phosphate  (cytosol_0)
   Genes: MIT1002_02992

7. D-Ribulose-5-phosphate 3-epimerase, EC 5.1.3.1
   D-Ribulose5-phosphate <=> D-Xylulose5-phosphate  (cytosol_0)
   Genes: MIT1002_00441

8. D-ribose-5-phosphate aldose-ketose-isomerase, EC 5.3.1.6
   alpha-D-Ribose 5-phosphate <=> D-Ribulose5-phosphate  (cytosol_0)
   Genes: MIT1002_02992

9. ATP D ribose 5 phosphate diphosphotransferase, EC 2.7.6.1
   ATP + ribose-5-phosphate <=> AMP + H+ + PRPP  (cytosol_0)
   Genes: MIT1002_01509

10. D-Ribose 1,5-phosphomutase, EC 5.4.2.2, 5.4.2.7
   Ribose 1-phosphate <=> ribose-5-phosphate  (cytosol_0)
   Genes: MIT1002_01534 or MIT1002_01940

11. ATP:D-Gluconate 6-phosphotransferase, EC 2.7.1.12
   ATP + GLCN => ADP + H+ + 6-Phospho-D-gluconate  (cytosol_0)
   Genes: MIT1002_03474

12. 6 Phospho D gluconate hydro lyase2 dehydro 3 deoxy 6 phospho D gluconate forming, EC 4.2.1.12
   6-Phospho-D-gluconate => H2O + 2-Keto-3-deoxy-6-phosphogluconate  (cytosol_0)
   Genes: MIT1002_02405

13. 6-Phospho-D-gluconate:NADP+ 2-oxidoreductase (decarboxylating), EC 1.1.1.351, 1.1.1.44
   NADP + 6-Phospho-D-gluconate => NADPH + CO2 + D-Ribulose5-phosphate  (cytosol_0)
   Genes: MIT1002_02397

14. 6-Phospho-D-gluconate hydro-lyase(2-dehydro-3-deoxy-6-phospho-D-gluconate-forming), EC 4.2.1.12
   6-Phospho-D-gluconate => H2O + 2-Dehydro-3-deoxy-D-galactonate 6-phosphate  (cytosol_0)
   Genes: MIT1002_02405

15. beta-D-Glucose-6-phosphate:NADP+ 1-oxoreductase, EC 1.1.1.49
   NADP + beta-D-Glucose 6-phosphate => NADPH + H+ + 6-phospho-D-glucono-1-5-lactone  (cytosol_0)
   Genes: MIT1002_02407

16. 6-Phospho-D-glucono-1,5-lactone lactonohydrolase, EC 3.1.1.31
   H2O + 6-phospho-D-glucono-1-5-lactone => H+ + 6-Phospho-D-gluconate  (cytosol_0)
   Genes: MIT1002_02406

17. ATP:D-ribose 5-phosphotransferase, EC 2.7.1.15
   ATP + D-Ribose => ADP + H+ + ribose-5-phosphate  (cytosol_0)
   Genes: MIT1002_02988

18. Deoxyribokinase, EC 2.7.1.15
   ADP + H+ + deoxyribose-5-phosphate <=> ATP + Thyminose  (cytosol_0)
   Genes: MIT1002_02988

19. ATP:D-ribose-5-phosphate diphosphotransferase, EC 2.7.6.1
   ATP + alpha-D-Ribose 5-phosphate => AMP + H+ + PRPP  (cytosol_0)
   Genes: MIT1002_01509

Genes: MIT1002_02433, MIT1002_02992, MIT1002_02405, MIT1002_02434, MIT1002_03302, MIT1002_00441, MIT1002_02406, MIT1002_03080, MIT1002_01509, MIT1002_02397, MIT1002_00861, MIT1002_03474, MIT1002_02407, MIT1002_02988, MIT1002_01534, MIT1002_01940

Subsystem: Pentose phosphate pathway